One subsystem of Yakk_modified_4 (Clem-Jos/pairwise_tool_comp), a genome-scale metabolic model of an organism or community that the file does not name: 4 reactions and 10 genes.
The model file names no subsystems; reactions are grouped by the subsystem or pathway that their identifiers have in BiGG, VMH, KEGG or MetaCyc, so a group may be only a fragment of its pathway.

reaction | equation | compartment | EC | gene rule | PMID
ATP phosphohydrolase (protein-secreting) | ATP_c + WATER_c → HYDROGEN MOLECULE c + ADP_c + Pi_c | cytoplasm | - | COBRAProtein104 or COBRAProtein108 or COBRAProtein107 or COBRAProtein105 or COBRAProtein106 or COBRAProtein84 or COBRAProtein77 | -
ADPribose ribophosphohydrolase | ADENOSINE DIPHOSPHATE RIBOSE c + WATER_c ⇌ RIBOSE 5P c + 2 HYDROGEN MOLECULE c + AMP_c | cytoplasm | - | COBRAProtein110 | -
dGTP triphosphohydrolase | DGTP_c + WATER_c ⇌ P3I_c + DEOXYGUANOSINE_c + HYDROGEN MOLECULE c | cytoplasm | - | COBRAProtein172 | -
Xanthosine-5'-phosphate:ammonia ligase (AMP-forming) | XANTHOSINE 5 PHOSPHATE c + AMMONIA_c + ATP_c → GMP_c + PPI_c + HYDROGEN MOLECULE c + AMP_c | cytoplasm | - | COBRAProtein350 | -

Genes: COBRAProtein104, COBRAProtein108, COBRAProtein107, COBRAProtein105, COBRAProtein106, COBRAProtein84, COBRAProtein77, COBRAProtein110, COBRAProtein172, COBRAProtein350

Subsystem: Purine metabolism